One subsystem of AGORA 1.03 Clostridium scindens ATCC 35704, a genome-scale metabolic model of Clostridium scindens ATCC 35704: 3 reactions and 5 genes.

reaction | equation | compartment | EC | gene rule | PMID
GTP diphosphokinase | ATP + GTP -> AMP + Guanosine 3-diphosphate 5-triphosphate + proton | cytosol | 2.7.6.5 | (411468.9.peg.1975 and 411468.9.peg.2403) or 411468.9.peg.311 | -
Riboflavin Kinase | ATP + Riboflavin -> ADP + FMN + proton | cytosol | 2.7.1.26 | 411468.9.peg.1106 or 411468.9.peg.2137 | -
FMN Adenylyltransferase | ATP + FMN + proton -> Flavin adenine dinucleotide oxidized + Diphosphate | cytosol | 2.7.7.2 | 411468.9.peg.1106 or 411468.9.peg.2137 | -

Genes: 411468.9.peg.1106, 411468.9.peg.2137, 411468.9.peg.1975, 411468.9.peg.2403, 411468.9.peg.311

Subsystem: Vitamin B2 metabolism